AOryzifermentans (Anna-cell/mimeco): L-threonine degradation III (to methylglyoxal)
Organism: an organism or community that the file does not name
4 reactions and 1 gene.

reaction | equation | compartment | EC | gene rule | PMID
Tyramine:oxygen oxidoreductase(deaminating)(flavin-containing) | H2O + O2 + Tyramine => NH3 + H2O2 + 4-Hydroxyphenylacetaldehyde | cytosol | 1.4.3.4, 1.4.3.9 | WP_006116456.1 | -
Aminoacetone:oxygen oxidoreductase(deaminating)(flavin-containing) | H2O + O2 + Aminoacetone => NH3 + H2O2 + 2-Oxopropanal | cytosol | 1.4.3.4, 1.4.3.9 | WP_006116456.1 | -
Phenethylamine:oxygen oxidoreductase (deaminating) | H2O + O2 + Phenethylamine => NH3 + H2O2 + alpha-Tolualdehyde | cytosol | 1.4.3.4, 1.4.3.9 | WP_006116456.1 | -
4-(2-Aminoethyl)-1,2-benzenediol:oxygen oxidoreductase(deaminating)(flavin-containing) | H2O + O2 + Dopamine => NH3 + H2O2 + Protocatechuatealdehyde | cytosol | 1.4.3.4, 1.4.3.9 | WP_006116456.1 | -